One subsystem of bin59.mdl (vicru93/Community-scale-metabolic-modelling-in-AD), a genome-scale metabolic model of an organism or community that the file does not name: 42 reactions and 32 genes.
The model file names no subsystems; reactions are grouped by the subsystem or pathway that their identifiers have in BiGG, VMH, KEGG or MetaCyc, so a group may be only a fragment of its pathway.

- H2O + XTP -> PPi + 2 H+ + XMP in the cytosol. XTP pyrophosphohydrolase (EC 3.6.1.-, 3.6.1.19, 3.6.1.66), encoded by bin59.fa_assembly.RAST.CDS.822.
- H2O + XMP -> Phosphate + Xanthosine in the cytosol. Xanthosine 5'-phosphate phosphohydrolase (EC 3.1.3.5), encoded by (bin59.fa_assembly.RAST.CDS.1042 and bin59.fa_assembly.RAST.CDS.461 and bin59.fa_assembly.RAST.CDS.1042_mRNA and bin59.fa_assembly.RAST.CDS.461_mRNA) or (bin59.fa_assembly.RAST.CDS.968 and bin59.fa_assembly.RAST.CDS.968_mRNA).
- Phosphate + Xanthosine <-> XAN + Ribose 1-phosphate in the cytosol. Xanthosine:orthophosphate ribosyltransferase (EC 2.4.2.1, 2.4.2.-), encoded by bin59.fa_assembly.RAST.CDS.1515 and bin59.fa_assembly.RAST.CDS.1515_mRNA.
- Phosphate + Inosine <-> HYXN + Ribose 1-phosphate in the cytosol. inosine:phosphate alpha-D-ribosyltransferase (EC 2.4.2.1, 2.4.2.15), encoded by bin59.fa_assembly.RAST.CDS.1515 and bin59.fa_assembly.RAST.CDS.1515_mRNA.
- PRPP + HYXN -> PPi + H+ + IMP in the cytosol. IMP:diphosphate phospho-D-ribosyltransferase (EC 2.4.2.8), encoded by bin59.fa_assembly.RAST.CDS.1478 and bin59.fa_assembly.RAST.CDS.1478_mRNA.
- GTP + L-Aspartate + IMP -> Phosphate + GDP + 2 H+ + Adenylosuccinate in the cytosol. IMP:L-aspartate ligase (GDP-forming) (EC 6.3.4.4), encoded by bin59.fa_assembly.RAST.CDS.629_mRNA and bin59.fa_assembly.RAST.CDS.629.
- Adenylosuccinate <-> AMP + Fumarate in the cytosol. N6-(1,2-dicarboxyethyl)AMP AMP-lyase (fumarate-forming) (EC 4.3.2.2), encoded by bin59.fa_assembly.RAST.CDS.630 or bin59.fa_assembly.RAST.CDS.630.
- SAICAR <-> H+ + Fumarate + AICAR in the cytosol. 1-(5'-Phosphoribosyl)-5-amino-4-(N-succinocarboxamide)-imidazole AMP-lyase (EC 4.3.2.2), encoded by bin59.fa_assembly.RAST.CDS.630.
- PPi + H+ + AICAR <-> PRPP + 5-Amino-4-imidazolecarboxyamide in the cytosol. 1-(5'-Phosphoribosyl)-5-amino-4-imidazolecarboxamide:pyrophosphate phosphoribosyltransferase (EC 2.4.2.7), encoded by bin59.fa_assembly.RAST.CDS.1665_mRNA and bin59.fa_assembly.RAST.CDS.1665.
- PRPP + Adenine -> PPi + AMP + H+ in the cytosol. AMP:diphosphate phospho-D-ribosyltransferase (EC 2.4.2.7, 2.4.2.8), encoded by bin59.fa_assembly.RAST.CDS.1665_mRNA and bin59.fa_assembly.RAST.CDS.1665.
- PRPP + Guanine -> PPi + H+ + GMP in the cytosol. GMP:diphosphate 5-phospho-alpha-D-ribosyltransferase (EC 2.4.2.7, 2.4.2.22, 2.4.2.8), encoded by bin59.fa_assembly.RAST.CDS.1478 and bin59.fa_assembly.RAST.CDS.1478_mRNA.
- H2O + GMP -> Phosphate + Guanosine in the cytosol. Guanosine 5'-monophosphate phosphohydrolase (EC 3.1.3.5), encoded by (bin59.fa_assembly.RAST.CDS.1042 and bin59.fa_assembly.RAST.CDS.461 and bin59.fa_assembly.RAST.CDS.1042_mRNA and bin59.fa_assembly.RAST.CDS.461_mRNA) or (bin59.fa_assembly.RAST.CDS.968 and bin59.fa_assembly.RAST.CDS.968_mRNA).
- Phosphate + Guanosine <-> Guanine + Ribose 1-phosphate in the cytosol. guanosine:phosphate alpha-D-ribosyltransferase (EC 2.4.2.1, 2.4.2.15), encoded by bin59.fa_assembly.RAST.CDS.1515 and bin59.fa_assembly.RAST.CDS.1515_mRNA.
- Phosphate + Deoxyguanosine <-> Guanine + deoxyribose-1-phosphate in the cytosol. Deoxyguanosine:orthophosphate ribosyltransferase (EC 2.4.2.1, 2.4.2.4), encoded by bin59.fa_assembly.RAST.CDS.1515 and bin59.fa_assembly.RAST.CDS.1515_mRNA.
- Phosphate + Deoxyadenosine <-> Adenine + deoxyribose-1-phosphate in the cytosol. Deoxyadenosine:orthophosphate ribosyltransferase (EC 2.4.2.1), encoded by bin59.fa_assembly.RAST.CDS.1515 and bin59.fa_assembly.RAST.CDS.1515_mRNA.
- Phosphate + Adenosine <-> Adenine + Ribose 1-phosphate in the cytosol. Adenosine:phosphate alpha-D-ribosyltransferase (EC 2.4.2.1), encoded by bin59.fa_assembly.RAST.CDS.1515 and bin59.fa_assembly.RAST.CDS.1515_mRNA.
- Phosphate + Deoxyinosine <-> HYXN + deoxyribose-1-phosphate in the cytosol. Deoxyinosine:orthophosphate ribosyltransferase (EC 2.4.2.1, 2.4.2.4), encoded by bin59.fa_assembly.RAST.CDS.1515 and bin59.fa_assembly.RAST.CDS.1515_mRNA.
- ATP + H+ + GMP <-> ADP + GDP in the cytosol. ATP:GMP phosphotransferase (EC 2.7.4.8), encoded by bin59.fa_assembly.RAST.CDS.1352 and bin59.fa_assembly.RAST.CDS.1352_mRNA.
- 10-Formyltetrahydrofolate + AICAR -> Tetrahydrofolate + FAICAR in the cytosol. 10-Formyltetrahydrofolate:5'-phosphoribosyl-5-amino-4-imidazolecarboxamide formyltransferase (EC 2.1.2.3), no gene assigned.
- FAICAR -> H2O + IMP in the cytosol. IMP 1,2-hydrolase (decyclizing) (EC 2.1.2.3, 3.5.4.10), no gene assigned.
- H2O + IMP -> Phosphate + Inosine in the cytosol. Inosine 5'-monophosphate phosphohydrolase (EC 3.1.3.5, 3.1.3.99), encoded by (bin59.fa_assembly.RAST.CDS.1042 and bin59.fa_assembly.RAST.CDS.461 and bin59.fa_assembly.RAST.CDS.1042_mRNA and bin59.fa_assembly.RAST.CDS.461_mRNA) or (bin59.fa_assembly.RAST.CDS.968 and bin59.fa_assembly.RAST.CDS.968_mRNA).
- H2O + Guanosine 3',5'-bis(diphosphate) -> PPi + GDP in the cytosol. guanosine-3',5'-bis(diphosphate) 3'-diphosphohydrolase (EC 3.1.7.2), encoded by bin59.fa_assembly.RAST.CDS.1666.
- H2O + ITP -> PPi + 2 H+ + IMP in the cytosol. Inosine 5'-triphosphate pyrophosphohydrolase (EC 3.6.1.-, 3.6.1.8, 3.6.1.19), encoded by bin59.fa_assembly.RAST.CDS.822.
- ATP + AMP + H+ <-> 2 ADP in the cytosol. ATP:AMP phosphotransferase (EC 2.7.4.3), encoded by bin59.fa_assembly.RAST.CDS.706 and bin59.fa_assembly.RAST.CDS.706_mRNA.
- Pyruvate + dGTP <-> Phosphoenolpyruvate + H+ + dGDP in the cytosol. dGTP:pyruvate 2-O-phosphotransferase (EC 2.7.1.40), encoded by bin59.fa_assembly.RAST.CDS.1007 and bin59.fa_assembly.RAST.CDS.1007_mRNA.
- Pyruvate + dATP <-> Phosphoenolpyruvate + H+ + dADP in the cytosol. dATP:pyruvate 2-O-phosphotransferase (EC 2.7.1.40), encoded by bin59.fa_assembly.RAST.CDS.1007 and bin59.fa_assembly.RAST.CDS.1007_mRNA.
- ATP + H+ + dAMP <-> ADP + dADP in the cytosol. ATP:dAMP phosphotransferase (EC 2.7.4.11, 2.7.4.3), encoded by bin59.fa_assembly.RAST.CDS.706 and bin59.fa_assembly.RAST.CDS.706_mRNA.
- ATP + H+ + dGMP <-> ADP + dGDP in the cytosol. ATP:(d)GMP phosphotransferase (EC 2.7.4.8, 2.7.4.12), encoded by bin59.fa_assembly.RAST.CDS.1352 and bin59.fa_assembly.RAST.CDS.1352_mRNA.
- H2O + dGMP -> Phosphate + Deoxyguanosine in the cytosol. 2'-Deoxyguanosine 5'-monophosphate phosphohydrolase (EC 3.1.3.5), encoded by (bin59.fa_assembly.RAST.CDS.1042 and bin59.fa_assembly.RAST.CDS.461 and bin59.fa_assembly.RAST.CDS.1042_mRNA and bin59.fa_assembly.RAST.CDS.461_mRNA) or (bin59.fa_assembly.RAST.CDS.968 and bin59.fa_assembly.RAST.CDS.968_mRNA).
- H2O + AMP -> Phosphate + Adenosine in the cytosol. Adenosine 5'-monophosphate phosphohydrolase (EC 3.1.3.5), encoded by (bin59.fa_assembly.RAST.CDS.1042 and bin59.fa_assembly.RAST.CDS.461 and bin59.fa_assembly.RAST.CDS.1042_mRNA and bin59.fa_assembly.RAST.CDS.461_mRNA) or (bin59.fa_assembly.RAST.CDS.968 and bin59.fa_assembly.RAST.CDS.968_mRNA).
- H2O + ADPribose -> AMP + 2 H+ + ribose-5-phosphate in the cytosol. ADPribose ribophosphohydrolase (EC 3.6.1.-, 3.6.1.13, 3.6.1.21, 3.6.1.53), encoded by bin59.fa_assembly.RAST.CDS.1033 and bin59.fa_assembly.RAST.CDS.1033_mRNA.
- Pyruvate + GTP -> GDP + Phosphoenolpyruvate + H+ in the cytosol. GTP:pyruvate 2-O-phosphotransferase (EC 2.7.1.40), encoded by bin59.fa_assembly.RAST.CDS.1007 and bin59.fa_assembly.RAST.CDS.1007_mRNA.
- ATP + GTP -> AMP + 2 H+ + Guanosine 5'-triphosphate,3'-diphosphate in the cytosol. ATP:GTP 3'-diphosphotransferase (EC 2.7.6.5), encoded by bin59.fa_assembly.RAST.CDS.1666 or (bin59.fa_assembly.RAST.CDS.446 and bin59.fa_assembly.RAST.CDS.446_mRNA).
- H2O + GTP -> Phosphate + GDP + H+ in the cytosol. GTP phosphohydrolase (vesicle-releasing) (EC 3.6.1.15, 3.6.5.2, 3.6.5.6, 3.6.5.5, 3.6.5.4, 3.6.5.3, 3.6.5.1, 3.6.1.5), encoded by bin59.fa_assembly.RAST.CDS.532 and bin59.fa_assembly.RAST.CDS.532_mRNA.
- GDP + trdrd -> H2O + dGDP + trdox in the cytosol. 2'-Deoxyguanosine 5'-diphosphate:oxidized-thioredoxin 2'-oxidoreductase (EC 1.17.4.1), encoded by bin59.fa_assembly.RAST.CDS.1454.
- ATP + CO2 + NH3 <-> ADP + 2 H+ + Carbamoylphosphate in the cytosol. ATP:carbamate phosphotransferase (EC 2.7.2.2), encoded by bin59.fa_assembly.RAST.CDS.211 and bin59.fa_assembly.RAST.CDS.211_mRNA.
- H2O + dITP -> PPi + 2 H+ + dIMP in the cytosol. 2'-Deoxyinosine-5'-triphosphate pyrophosphohydrolase (EC 3.6.1.-, 3.6.1.19), encoded by bin59.fa_assembly.RAST.CDS.822.
- 5-Hydroxy-2-oxo-4-ureido-2,5-dihydro-1H-imidazole-5-carboxylate -> CO2 + (R)-Allantoin in the cytosol. rxn04457, no gene assigned.
- ATP + H2O -> ADP + Phosphate + H+ in the cytosol. ATP hydrolysis (EC 3.6.3.20, 3.6.3.14, 3.6.4.3, 3.6.3.8, 3.6.3.29, 3.6.3.3, 3.6.3.35, 3.6.3.9, 3.6.3.16, 3.6.1.8, 3.6.1.5, 3.6.3.15, 3.6.3.50, 3.6.3.44, 3.6.3.1, 3.6.3.24, 3.6.3.7, 3.6.4.2, 3.6.3.40, 3.6.4.5, 3.6.3.17, 3.6.3.2, 3.6.3.23, 3.6.4.12, 3.6.3.6, 3.6.3.42, 3.6.3.30, 3.6.3.31, 3.6.3.54, 3.6.3.21, 3.6.1.15, 3.6.3.39, 3.6.3.55, 3.6.3.41, 3.6.3.25, 3.6.3.47, 3.6.3.48, 3.6.4.7, 3.6.4.11, 3.6.3.5, 3.6.4.6, 3.6.3.46, 3.6.3.12, 3.6.3.36, 3.6.4.10, 3.6.3.34, 3.6.3.49, 3.6.3.4, 3.6.4.13, 3.6.4.9, 3.6.3.19, 3.6.3.33, 3.6.3.11, 3.6.3.32, 3.6.3.38, 3.6.3.28, 3.6.3.51, 3.6.3.43, 3.6.3.37, 3.6.3.10, 3.6.3.53, 3.6.4.1, 3.6.3.27, 3.6.3.52, 3.6.4.8, 3.6.3.22, 3.6.3.18, 3.6.1.3, 3.6.4.4, 3.6.3.26), no gene assigned.
- ATP + GDP -> ADP + GTP in the cytosol. ATP:GDP phosphotransferase (EC 2.7.4.6), no gene assigned.
- H2O + dAMP -> Phosphate + Deoxyadenosine in the cytosol. 2'-Deoxyadenosine 5'-monophosphate phosphohydrolase (EC 3.1.3.5), encoded by (bin59.fa_assembly.RAST.CDS.1042 and bin59.fa_assembly.RAST.CDS.461 and bin59.fa_assembly.RAST.CDS.1042_mRNA and bin59.fa_assembly.RAST.CDS.461_mRNA) or (bin59.fa_assembly.RAST.CDS.968 and bin59.fa_assembly.RAST.CDS.968_mRNA).
- ATP + Deoxyadenosine -> ADP + H+ + dAMP in the cytosol. ATP:deoxyadenosine 5'-phosphotransferase (EC 2.7.1.76), no gene assigned.

Genes: bin59.fa_assembly.RAST.CDS.1478, bin59.fa_assembly.RAST.CDS.1478_mRNA, bin59.fa_assembly.RAST.CDS.1515, bin59.fa_assembly.RAST.CDS.1515_mRNA, bin59.fa_assembly.RAST.CDS.630, bin59.fa_assembly.RAST.CDS.1665_mRNA, bin59.fa_assembly.RAST.CDS.1665, bin59.fa_assembly.RAST.CDS.822, bin59.fa_assembly.RAST.CDS.1666, bin59.fa_assembly.RAST.CDS.706, bin59.fa_assembly.RAST.CDS.706_mRNA, bin59.fa_assembly.RAST.CDS.1042, bin59.fa_assembly.RAST.CDS.461, bin59.fa_assembly.RAST.CDS.1042_mRNA, bin59.fa_assembly.RAST.CDS.461_mRNA, bin59.fa_assembly.RAST.CDS.968, bin59.fa_assembly.RAST.CDS.968_mRNA, bin59.fa_assembly.RAST.CDS.1007, bin59.fa_assembly.RAST.CDS.1007_mRNA, bin59.fa_assembly.RAST.CDS.629_mRNA, bin59.fa_assembly.RAST.CDS.629, bin59.fa_assembly.RAST.CDS.1352, bin59.fa_assembly.RAST.CDS.1352_mRNA, bin59.fa_assembly.RAST.CDS.1033, bin59.fa_assembly.RAST.CDS.1033_mRNA, bin59.fa_assembly.RAST.CDS.446, bin59.fa_assembly.RAST.CDS.446_mRNA, bin59.fa_assembly.RAST.CDS.532, bin59.fa_assembly.RAST.CDS.532_mRNA, bin59.fa_assembly.RAST.CDS.1454, bin59.fa_assembly.RAST.CDS.211, bin59.fa_assembly.RAST.CDS.211_mRNA

Subsystem: Purine metabolism